Cardiolipin Biosynthesis CL(18:0/18:2(9Z,12Z)/20:4(5Z,8Z,11Z,14Z)/20:4(8Z,11Z,14Z,17Z)) (SMP0099236, PW100259)

Organism: Drosophila melanogaster
Category: Metabolic

Description:
Cardiolipin (CL) is an important component of the inner mitochondrial membrane where it constitutes about 20% of the total lipid composition. It is essential for the optimal function of numerous enzymes that are involved in mitochondrial energy metabolism (Wikipedia). Cardiolipin biosynthesis occurs mainly in the mitochondria, but there also exists an alternative synthesis route for CDP-diacylglycerol that takes place in the endoplasmic reticulum. This second route may supplement this pathway. All membrane-localized enzymes are coloured dark green in the image. First, dihydroxyacetone phosphate (or glycerone phosphate) from glycolysis is used by the cytosolic enzyme glycerol-3-phosphate dehydrogenase [NAD(+)] to synthesize sn-glycerol 3-phosphate. Second, the mitochondrial outer membrane enzyme glycerol-3-phosphate acyltransferase esterifies an acyl-group to the sn-1 position of sn-glycerol 3-phosphate to form 1-acyl-sn-glycerol 3-phosphate (lysophosphatidic acid or LPA). Third, the enzyme 1-acyl-sn-glycerol-3-phosphate acyltransferase converts LPA into phosphatidic acid (PA or 1,2-diacyl-sn-glycerol 3-phosphate) by esterifying an acyl-group to the sn-2 position of the glycerol backbone. PA is then transferred to the inner mitochondrial membrane to continue cardiolipin synthesis. Fourth, magnesium-dependent phosphatidate cytidylyltransferase catalyzes the conversion of PA into CDP-diacylglycerol. Fifth, CDP-diacylglycerol--glycerol-3-phosphate 3-phosphatidyltransferase synthesizes phosphatidylglycerophosphate (PGP). Sixth, phosphatidylglycerophosphatase and protein-tyrosine phosphatase dephosphorylates PGP to form phosphatidylglycerol (PG). Last, cardiolipin synthase catalyzes the synthesis of cardiolipin by transferring a phosphatidyl group from a second CDP-diacylglycerol to PG. It requires a divalent metal cation cofactor.

Reactions and transport:
1. NADH + Dihydroxyacetone phosphate + Hydrogen Ion => NAD + Glycerol 3-phosphate; enzyme: Glycerol-3-phosphate dehydrogenase [NAD(+)], cytoplasmic (Gpdh)
2. Stearoyl-CoA + Glycerol 3-phosphate => Coenzyme A + LPA(18:0/0:0); enzyme: BcDNA.GH07066 (mino)
3. Linoleoyl-CoA + LPA(18:0/0:0) => Coenzyme A + PA(18:0/18:2(9Z,12Z)); enzyme: 1-acyl-sn-glycerol-3-phosphate acyltransferase (Agpat1)
4. Transport: PA(18:0/18:2(9Z,12Z)) [Mitochondrial Outer Membrane] => PA(18:0/18:2(9Z,12Z)) [Mitochondrial Inner Membrane]
5. Cytidine triphosphate + PA(18:0/18:2(9Z,12Z)) => CDP-DG(18:0/18:2(9Z,12Z)) + Pyrophosphate; enzyme: Phosphatidate cytidylyltransferase (CdsA-RA); EC 2.7.7.41
6. CDP-DG(18:0/18:2(9Z,12Z)) + Glycerol 3-phosphate => Cytidine monophosphate + PGP(18:0/18:2(9Z,12Z)); enzyme: CDP-diacylglycerol--glycerol-3-phosphate 3-phosphatidyltransferase (PL D); EC 2.7.8.5
7. Water + PGP(18:0/18:2(9Z,12Z)) => PG(18:0/18:2(9Z,12Z)) + Phosphate; enzyme: Phosphatidylglycerophosphatase and protein-tyrosine phosphatase 1 (PTPMT1)
8. PG(18:0/18:2(9Z,12Z)) + CDP-DG(20:4(5Z,8Z,11Z,14Z)/20:4(8Z,11Z,14Z,17Z)) => Cytidine monophosphate + CL(18:0/18:2(9Z,12Z)/20:4(5Z,8Z,11Z,14Z)/20:4(8Z,11Z,14Z,17Z)); enzyme: Probable cardiolipin synthase (CMP-forming) (CLS)

Linked pathways:
Glycolysis via Dihydroxyacetone phosphate

Proteins:
Phosphatidate cytidylyltransferase (CdsA-RA, B6IDT4); BcDNA.GH07066 (mino, Q9Y137); 1-acyl-sn-glycerol-3-phosphate acyltransferase (Agpat1, Q9VYJ4); Glycerol-3-phosphate dehydrogenase [NAD(+)], cytoplasmic (Gpdh, Q9VML0); CDP-diacylglycerol--glycerol-3-phosphate 3-phosphatidyltransferase (PL D, Q9VE36); Phosphatidylglycerophosphatase and protein-tyrosine phosphatase 1 (PTPMT1, Q9VCI6); Probable cardiolipin synthase (CMP-forming) (CLS, Q9VBN4)

Metabolites:
CDP-DG(18:0/18:2(9Z,12Z)); CDP-DG(20:4(5Z,8Z,11Z,14Z)/20:4(8Z,11Z,14Z,17Z)); CL(18:0/18:2(9Z,12Z)/20:4(5Z,8Z,11Z,14Z)/20:4(8Z,11Z,14Z,17Z)); Coenzyme A; Cytidine monophosphate; Cytidine triphosphate; Dihydroxyacetone phosphate; Glycerol 3-phosphate; Hydrogen Ion; LPA(18:0/0:0); Linoleoyl-CoA; NAD; NADH; PA(18:0/18:2(9Z,12Z)); PG(18:0/18:2(9Z,12Z)); PGP(18:0/18:2(9Z,12Z)); Phosphate; Pyrophosphate; Stearoyl-CoA; Water